filtered-Reactions.tbl (DriesClose/Validation-PaRMMoSaHN): adenine and adenosine salvage I
Organism: an organism or community that the file does not name
15 reactions and 6 genes.

reaction | equation | compartment | EC | gene rule | PMID
Adenosine:phosphate alpha-D-ribosyltransferase | Phosphate + Adenosine <-> Adenine + Ribose 1-phosphate | cytosol | 2.4.2.1 | MAHDIM_05750 | -
AMP:diphosphate phospho-D-ribosyltransferase | PRPP + Adenine -> PPi + H+ + AMP | cytosol | 2.4.2.7 | MAHDIM_00525 or MAHDIM_03675 or MAHDIM_08255 | -
Deoxyadenosine:orthophosphate ribosyltransferase | Phosphate + Deoxyadenosine <-> Adenine + deoxyribose-1-phosphate | cytosol | 2.4.2.1 | MAHDIM_05750 | -
Deoxyguanosine:orthophosphate ribosyltransferase | Phosphate + Deoxyguanosine <-> Guanine + deoxyribose-1-phosphate | cytosol | 2.4.2.2, 2.4.2.4 | MAHDIM_05750 or MAHDIM_07850 | -
GMP:diphosphate 5-phospho-alpha-D-ribosyltransferase | PRPP + Guanine -> PPi + H+ + GMP | cytosol | 2.4.2.7 | MAHDIM_00525 or MAHDIM_03675 or MAHDIM_06525 or MAHDIM_08255 | -
guanosine:phosphate alpha-D-ribosyltransferase | Phosphate + Guanosine <-> Ribose 1-phosphate + Guanine | cytosol | 2.4.2.1 | MAHDIM_05750 | -
inosine:phosphate alpha-D-ribosyltransferase | Phosphate + Inosine <-> Ribose 1-phosphate + HYXN | cytosol | 2.4.2.1 | MAHDIM_05750 | -
Deoxyinosine:orthophosphate ribosyltransferase | Phosphate + Deoxyinosine <-> HYXN + deoxyribose-1-phosphate | cytosol | 2.4.2.2, 2.4.2.4 | MAHDIM_05750 or MAHDIM_07850 | -
deoxyuridine:orthophosphate 2-deoxy-D-ribosyltransferase | Phosphate + Deoxyuridine <-> Uracil + deoxyribose-1-phosphate | cytosol | 2.4.2.2, 2.4.2.4 | MAHDIM_05750 or MAHDIM_07850 | -
purine-nucleoside:phosphate ribosyltransferase | Phosphate + Nebularine <-> Ribose 1-phosphate + Purine | cytosol | 2.4.2.1 | MAHDIM_05750 | -
N-Ribosylnicotinamide:orthophosphate ribosyltransferase | Phosphate + N-Ribosylnicotinamide -> H+ + Ribose 1-phosphate + Nicotinamide | cytosol | 2.4.2.1 | MAHDIM_05750 | -
Nicotinate D-ribonucleoside:orthophosphate ribosyltransferase | Phosphate + Nicotinate D-ribonucleoside -> H+ + Ribose 1-phosphate + Niacin | cytosol | 2.4.2.1 | MAHDIM_05750 | -
Xanthosine:orthophosphate ribosyltransferase | Phosphate + Xanthosine -> Ribose 1-phosphate + XAN | cytosol | 2.4.2.1 | MAHDIM_05750 | -
1-(5'-Phosphoribosyl)-5-amino-4-imidazolecarboxamide:pyrophosphate phosphoribosyltransferase | PRPP + 5-Amino-4-imidazolecarboxyamide -> PPi + H+ + AICAR | cytosol | 2.4.2.7 | MAHDIM_03675 | -
adenine phosphoribosyltransferase | PPi + H+ + AICAR <-> PRPP + C04051 | cytosol | 2.4.2.7 | MAHDIM_03675 | -

Genes: MAHDIM_00525, MAHDIM_03675, MAHDIM_08255, MAHDIM_06525, MAHDIM_05750, MAHDIM_07850